# Cardiolipin Biosynthesis CL(10:0/17:0/17:0/19:0) (SMP0178384)

Organism: Homo sapiens
Category: Metabolic

## Summary
Cardiolipin (CL) is an important component of the inner mitochondrial membrane where it constitutes about 20% of the total lipid composition. It is essential for the optimal function of numerous enzymes that are involved in mitochondrial energy metabolism (Wikipedia). Cardiolipin biosynthesis occurs mainly in the mitochondria, but there also exists an alternative synthesis route for CDP-diacylglycerol that takes place in the endoplasmic reticulum. This second route may supplement this pathway. All membrane-localized enzymes are coloured dark green in the image. First, dihydroxyacetone phosphate (or glycerone phosphate) from glycolysis is used by the cytosolic enzyme glycerol-3-phosphate dehydrogenase [NAD(+)] to synthesize sn-glycerol 3-phosphate. Second, the mitochondrial outer membrane enzyme glycerol-3-phosphate acyltransferase esterifies an acyl-group to the sn-1 position of sn-glycerol 3-phosphate to form 1-acyl-sn-glycerol 3-phosphate (lysophosphatidic acid or LPA). Third, the enzyme 1-acyl-sn-glycerol-3-phosphate acyltransferase converts LPA into phosphatidic acid (PA or 1,2-diacyl-sn-glycerol 3-phosphate) by esterifying an acyl-group to the sn-2 position of the glycerol backbone. PA is then transferred to the inner mitochondrial membrane to continue cardiolipin synthesis. Fourth, magnesium-dependent phosphatidate cytidylyltransferase catalyzes the conversion of PA into CDP-diacylglycerol. Fifth, CDP-diacylglycerol--glycerol-3-phosphate 3-phosphatidyltransferase synthesizes phosphatidylglycerophosphate (PGP). Sixth, phosphatidylglycerophosphatase and protein-tyrosine phosphatase dephosphorylates PGP to form phosphatidylglycerol (PG). Last, cardiolipin synthase catalyzes the synthesis of cardiolipin by transferring a phosphatidyl group from a second CDP-diacylglycerol to PG. It requires a divalent metal cation cofactor.

## References
PMID 16678169, PMID 21173190, PMID 22409430, PMID 16460752, PMID 24549054, PMID 7772607, PMID 14702039, PMID 17974005